One subsystem of P1_G5 (Mvgnu/glyclact), a genome-scale metabolic model of an organism or community that the file does not name: 8 reactions and 7 genes.
The model file names no subsystems; reactions are grouped by the subsystem or pathway that their identifiers have in BiGG, VMH, KEGG or MetaCyc, so a group may be only a fragment of its pathway.

1. Acyl-CoA dehydrogenase (butanoyl-CoA), EC 1.3.1.44, 1.3.1.9, 1.3.99.2
   Crotonoyl-CoA + H+ + Nicotinamide adenine dinucleotide - reduced → Butanoyl-CoA + Nicotinamide adenine dinucleotide  (cytosol)
   Genes: IMGEGHBA_02363 or IMGEGHBA_04455

2. Acyl-CoA dehydrogenase (hexanoyl-CoA), EC 1.3.1.44
   H+ + Trans-Hex-2-enoyl-CoA + Nicotinamide adenine dinucleotide - reduced ⇌ Hexanoyl-CoA (n-C6:0CoA) + Nicotinamide adenine dinucleotide  (cytosol)
   Genes: IMGEGHBA_02363

3. Acyl-CoA dehydrogenase (octanoyl-CoA), EC 1.3.99.3
   Nicotinamide adenine dinucleotide + Octanoyl-CoA (n-C8:0CoA) ⇌ H+ + Nicotinamide adenine dinucleotide - reduced + Trans-Oct-2-enoyl-CoA  (cytosol)
   Genes: IMGEGHBA_02363

4. Fatty acid  CoA ligase  tetradecanoate
   ATP + Coenzyme A + Tetradecanoate (n-C14:0) → AMP + Diphosphate + Tetradecanoyl-CoA (n-C14:0CoA)  (cytosol)
   Genes: IMGEGHBA_04379

5. Acyl-CoA dehydrogenase (tetradecanoyl-CoA), EC 1.3.99.3
   Nicotinamide adenine dinucleotide + Tetradecanoyl-CoA (n-C14:0CoA) ⇌ H+ + Nicotinamide adenine dinucleotide - reduced + Trans-Tetradec-2-enoyl-CoA  (cytosol)
   Genes: IMGEGHBA_02363

6. 3 hydroxyacyl CoA dehydratase  3 hydroxybutanoyl CoA
   (S)-3-Hydroxybutanoyl-CoA ⇌ (R)-3-Hydroxybutyryl-CoA  (cytosol)
   Genes: IMGEGHBA_03104

7. R hydroxy acyl CoA thioesterase  C40
   (R)-3-Hydroxybutyryl-CoA + H2O → (R)-3-Hydroxybutanoate + Coenzyme A + H+  (cytosol)
   Genes: IMGEGHBA_01243

8. HBCH
   (S)-3-Hydroxybutanoyl-CoA + 4 H+ → Crotonyl-CoA + H2O  (cytosol)
   Genes: IMGEGHBA_01310 or IMGEGHBA_02436

Genes: IMGEGHBA_02363, IMGEGHBA_04455, IMGEGHBA_04379, IMGEGHBA_03104, IMGEGHBA_01310, IMGEGHBA_02436, IMGEGHBA_01243

Subsystem: Fatty Acid Degradation